Cardiolipin Biosynthesis CL(10:0/a-13:0/i-17:0/20:0) (SMP0179522)

Organism: Homo sapiens
Category: Metabolic

Summary:
Cardiolipin (CL) is an important component of the inner mitochondrial membrane where it constitutes about 20% of the total lipid composition. It is essential for the optimal function of numerous enzymes that are involved in mitochondrial energy metabolism (Wikipedia). Cardiolipin biosynthesis occurs mainly in the mitochondria, but there also exists an alternative synthesis route for CDP-diacylglycerol that takes place in the endoplasmic reticulum. This second route may supplement this pathway. All membrane-localized enzymes are coloured dark green in the image. First, dihydroxyacetone phosphate (or glycerone phosphate) from glycolysis is used by the cytosolic enzyme glycerol-3-phosphate dehydrogenase [NAD(+)] to synthesize sn-glycerol 3-phosphate. Second, the mitochondrial outer membrane enzyme glycerol-3-phosphate acyltransferase esterifies an acyl-group to the sn-1 position of sn-glycerol 3-phosphate to form 1-acyl-sn-glycerol 3-phosphate (lysophosphatidic acid or LPA). Third, the enzyme 1-acyl-sn-glycerol-3-phosphate acyltransferase converts LPA into phosphatidic acid (PA or 1,2-diacyl-sn-glycerol 3-phosphate) by esterifying an acyl-group to the sn-2 position of the glycerol backbone. PA is then transferred to the inner mitochondrial membrane to continue cardiolipin synthesis. Fourth, magnesium-dependent phosphatidate cytidylyltransferase catalyzes the conversion of PA into CDP-diacylglycerol. Fifth, CDP-diacylglycerol--glycerol-3-phosphate 3-phosphatidyltransferase synthesizes phosphatidylglycerophosphate (PGP). Sixth, phosphatidylglycerophosphatase and protein-tyrosine phosphatase dephosphorylates PGP to form phosphatidylglycerol (PG). Last, cardiolipin synthase catalyzes the synthesis of cardiolipin by transferring a phosphatidyl group from a second CDP-diacylglycerol to PG. It requires a divalent metal cation cofactor.

References:
PMID 16678169, PMID 21173190, PMID 22409430, PMID 16460752, PMID 24549054, PMID 7772607, PMID 14702039, PMID 17974005